Glycerolipid metabolism - Helicobacter pylori ELS37
KEGG pathway hpe00561
Organism: Helicobacter pylori ELS37 (Prokaryotes > Bacteria > Campylobacterota > Helicobacter)
Genes are placed on KEGG's reference pathway by orthology. The organism may not use every step.
Class: Metabolism > Lipid metabolism

Reactions
- 1-Acyl-sn-glycerol 3-phosphate => Phosphatidate. Phosphatidate + CoA <=> 1-Acyl-sn-glycerol 3-phosphate + Acyl-CoA (R02241, EC 2.3.1.51). Catalysed by 1-acyl-sn-glycerol-3-phosphate acyltransferase: HPELS_06995.
- Acyl phosphate + sn-Glycerol 3-phosphate => 1-Acyl-sn-glycerol 3-phosphate. Acyl phosphate + sn-Glycerol 3-phosphate <=> 1-Acyl-sn-glycerol 3-phosphate + Orthophosphate (R12241, EC 2.3.1.275). Catalysed by acyl phosphate:glycerol-3-phosphate acyltransferase: HPELS_07770.
- 1,2-Diacyl-sn-glycerol => Phosphatidate. ATP + 1,2-Diacyl-sn-glycerol <=> ADP + Phosphatidate (R02240, EC 2.7.1.107). Catalysed by diacylglycerol kinase (ATP): HPELS_03030.
- Glycerol <=> D-Glyceraldehyde. Glycerol + NADP+ <=> D-Glyceraldehyde + NADPH + H+ (R01041, EC 1.1.1.2). Catalysed by alcohol dehydrogenase (NADP+): HPELS_01160, HPELS_07935.
- Acyl-[acyl-carrier protein] => Acyl phosphate. Acyl-[acyl-carrier protein] + Orthophosphate <=> Acyl phosphate + Acyl-carrier protein (R12240, EC 2.3.1.274). Catalysed by phosphate acyltransferase: HPELS_05780.
